adenosine ribonucleotides de novo biosynthesis in Streptococcus vestibularis ATCC 49124
Subsystem of Generated by homology with MetaCyc database (JunGeng/Microbiota-D3), a genome-scale metabolic model of Streptococcus vestibularis ATCC 49124. It holds 3 reactions and 3 genes.

1. adenylosuccinate synthetase;adenylosuccinate synthase (ADENYLOSUCCINATE-SYNTHASE-RXN), EC 6.3.4.4
   GTP + IMP + L-aspartate -> adenylo-succinate + GDP + 2 H+ + phosphate  (system)
   Genes: EL076_RS09460
   Rhea 15753; KEGG R01135

2. adenylosuccinate lyase (AMPSYN-RXN), EC 4.3.2.2
   adenylo-succinate <-> AMP + fumarate  (system)
   Genes: purB
   Rhea 16856; KEGG R01083

3. adenylate kinase;AMP kinase (ADENYL-KIN-RXN), EC 2.7.4.3
   AMP + ATP <-> 2 ADP  (system)
   Genes: EL076_RS09325
   Rhea 12973; KEGG R00127

Genes: purB, EL076_RS09460, EL076_RS09325